blankName (QuantitativeBiology/ai-hackathon-humangem): Starch and sucrose metabolism
Organism: Homo sapiens
38 reactions and 31 genes.

1. UDP-glucose:NAD+ 6-oxidoreductase, EC 1.1.1.22
   H2O + 2 NAD+ + UDP-glucose → 3 H+ + 2 NADH + UDP-glucuronate  (cytosol)
   Genes: UGDH
   Evidence: PMID 9737970, 9850599
   Rhea 23596; KEGG R00286; MetaNetX MNXR105063

2. alpha,alpha-trehalose glucohydrolase, EC 3.2.1.28
   H2O + trehalose → 2 glucose  (extracellular)
   Genes: TREH or PGGHG
   Evidence: PMID 5125320, 8222277, 8773341, 9427547
   Rhea 32675; KEGG R00010; MetaNetX MNXR95163

3. MAR09727, EC 2.4.1.11
   UDP-glucose → H+ + UDP + glycogen  (cytosol)
   Genes: GYS1 or GYS2 or PPP1R3C or PPP1R3B

4. MAR08568, EC 3.2.1.1
   H2O + maltodecaose → fructose + maltononaose  (cytosol)
   Genes: LYZL1 or AMY1B or AMY1C or AMY1A or AMY2B or AMY2A
   MetaNetX MNXR103496

5. MAR08570, EC 3.2.1.1
   2 H2O + maltononaose → 2 fructose + maltoheptaose  (cytosol)
   Genes: LYZL1 or AMY1B or AMY1C or AMY1A or AMY2B or AMY2A
   MetaNetX MNXR158862

6. MAR08572, EC 3.2.1.1
   H2O + maltoheptaose → fructose + maltohexaose  (cytosol)
   Genes: LYZL1 or AMY1B or AMY1C or AMY1A or AMY2B or AMY2A
   MetaNetX MNXR103495

7. MAR08574, EC 3.2.1.1
   H2O + maltohexaose → fructose + maltopentaose  (cytosol)
   Genes: LYZL1 or AMY1B or AMY1C or AMY1A or AMY2B or AMY2A
   MetaNetX MNXR103491

8. MAR08576, EC 3.2.1.1
   H2O + maltopentaose → fructose + maltotetraose  (cytosol)
   Genes: LYZL1 or AMY1B or AMY1C or AMY1A or AMY2B or AMY2A
   MetaNetX MNXR103488

9. MAR08578, EC 3.2.1.1
   H2O + maltotetraose → fructose + maltotriose  (cytosol)
   Genes: LYZL1 or AMY1B or AMY1C or AMY1A or AMY2B or AMY2A
   MetaNetX MNXR103479

10. MAR08591, EC 3.2.1.20
   H2O + maltotriose → glucose + maltose  (cytosol)
   Genes: GANC or MGAM
   MetaNetX MNXR101619

11. MAR08582, EC 3.2.1.1
   H2O + maltose → 2 fructose  (cytosol)
   Genes: LYZL1 or AMY1B or AMY1C or AMY1A or AMY2B or AMY2A

12. maltose glucohydrolase, EC 3.2.1.20
   H2O + maltose → 2 glucose  (cytosol)
   Genes: GANC or MGAM
   Rhea 68796; KEGG R00028; MetaNetX MNXR101350

13. MAR08580, EC 3.2.1.1
   H2O + maltotriose → fructose + maltose  (cytosol)
   Genes: LYZL1 or AMY1B or AMY1C or AMY1A or AMY2B or AMY2A

14. MAR08569, EC 3.2.1.1
   H2O + maltodecaose → glucose + maltononaose  (extracellular)
   Genes: LYZL1 or AMY1B or AMY1C or AMY1A or AMY2B or AMY2A
   MetaNetX MNXR103497

15. MAR08571, EC 3.2.1.1
   2 H2O + maltononaose → 2 glucose + maltoheptaose  (extracellular)
   Genes: LYZL1 or AMY1B or AMY1C or AMY1A or AMY2B or AMY2A
   MetaNetX MNXR158863

16. MAR08573, EC 3.2.1.1
   H2O + maltoheptaose → glucose + maltohexaose  (extracellular)
   Genes: LYZL1 or AMY1B or AMY1C or AMY1A or AMY2B or AMY2A
   MetaNetX MNXR145626

17. MAR08575, EC 3.2.1.1
   H2O + maltohexaose → glucose + maltopentaose  (extracellular)
   Genes: LYZL1 or AMY1B or AMY1C or AMY1A or AMY2B or AMY2A
   MetaNetX MNXR101622

18. MAR08577, EC 3.2.1.1
   H2O + maltopentaose → glucose + maltotetraose  (extracellular)
   Genes: LYZL1 or AMY1B or AMY1C or AMY1A or AMY2B or AMY2A
   MetaNetX MNXR101621

19. MAR08579, EC 3.2.1.1
   H2O + maltotetraose → glucose + maltotriose  (extracellular)
   Genes: LYZL1 or AMY1B or AMY1C or AMY1A or AMY2B or AMY2A
   MetaNetX MNXR101620

20. MAR08581, EC 3.2.1.1
   H2O + maltotriose → glucose + maltose  (extracellular)
   Genes: LYZL1 or AMY1B or AMY1C or AMY1A or AMY2B or AMY2A

21. maltose glucohydrolase, EC 3.2.1.20
   H2O + maltose → 2 glucose  (extracellular)
   Genes: CAPN3 or GAA or GANC or MGAM
   Evidence: PMID 1885588, 2141837, 3128290, 6362728, 7358666
   Rhea 68796; KEGG R00028; MetaNetX MNXR101350

22. MAR08592, EC 3.2.1.20
   H2O + maltotriose → glucose + maltose  (lysosome)
   Genes: GAA
   MetaNetX MNXR101619

23. maltose glucohydrolase, EC 3.2.1.20
   H2O + maltose → 2 glucose  (lysosome)
   Genes: GAA
   Rhea 68796; KEGG R00028; MetaNetX MNXR101350

24. 1,4-alpha-D-Glucan glucohydrolase, EC 3.2.1.3
   8 H2O + starch structure 1 → 8 glucose + starch structure 2  (extracellular)
   Genes: MGAM
   KEGG R01790; MetaNetX MNXR107171, MNXR95832

25. MAR08584, EC 3.2.1.10
   H2O + starch structure 2 → glucose + maltose  (extracellular)
   Genes: SI
   MetaNetX MNXR102084

26. Alpha-Amylase, Extracellular (Glygn2 -> Glygn4), EC 3.2.1.1
   8 H2O + glycogenin G4G7 → 8 glucose + Glycogen, Structure 4 (Glycogenin-1,6-{2[1,4-Glc], [1,4-Glc]})  (extracellular)
   Genes: (SLC7A9 and SLC3A1) or SLC3A2 or AMY1B or AMY1C or AMY1A or AMY2B or AMY2A
   MetaNetX MNXR95833

27. Oligo-1, 6-Glucosidase (Glygn4 -> Glygn5), Extracellular, EC 3.2.1.10
   H2O + Glycogen, Structure 4 (Glycogenin-1,6-{2[1,4-Glc], [1,4-Glc]}) → glucose + Glycogen, Structure 5 (Glycogenin-2[1,4-Glc])  (extracellular)
   Genes: SI
   MetaNetX MNXR102083

28. Alpha, Alpha-Trehalase, EC 3.2.1.28
   H2O + trehalose → 2 glucose  (cytosol)
   Genes: TREH or PGGHG
   MetaNetX MNXR95163

29. UDPglucose Pyrophosphohydrolase, EC 3.6.1.45
   H2O + UDP-glucose → 2 H+ + UMP + glucose-1-phosphate  (extracellular)
   Genes: ENPP3 or ENPP1
   Evidence: PMID 11579996, 11946484, 12429023, 12846830, 1315502, 2822037, 2848456, 3001038, 4403504, 7532398, 7860751, 8001561
   MetaNetX MNXR105070

30. UDP-alpha-D-glucose:glycogenin alpha-D-glucosyltransferase, EC 2.4.1.186
   glycogenin + 8 UDP-glucose → glycogenin G8 + 8 H+ + 8 UDP  (cytosol)
   Genes: GYG2 or GYG1
   Evidence: PMID 12133002, 4475632, 5810070
   Rhea 23360; KEGG R03681

31. MAR05396, EC 2.4.1.11
   glycogenin G8 + 3 UDP-glucose → glycogenin G11 + 3 H+ + 3 UDP  (cytosol)
   Genes: GYG2 or GYS1 or GYS2 or GYG1
   Evidence: PMID 12133002, 4475632, 5810070
   MetaNetX MNXR100244

32. MAR05397, EC 2.4.1.18
   glycogenin G11 → glycogenin G4G7  (cytosol)
   Genes: GBE1
   Evidence: PMID 12133002, 4475632, 5810070
   MetaNetX MNXR100154

33. MAR05398, EC 2.4.1.1
   glycogenin G4G7 + 3 Pi → 3 glucose-1-phosphate + glycogenin G4G4  (cytosol)
   Genes: PYGM or PYGL or PYGB
   Evidence: PMID 12133002, 4475632, 5810070
   MetaNetX MNXR100265

34. 3-phospho-D-glyceroyl-phosphate:alpha-D-glucose-1-phosphate 6-phosphotransferase, EC 2.7.1.106
   1,3-bisphospho-D-glycerate + glucose-1-phosphate → 3-phospho-D-glycerate + glucose-1,6-bisphosphate  (cytosol)
   Genes: PGM2L1
   Rhea 16770, 16769; KEGG R01660; MetaNetX MNXR107111

35. MAR05399, EC 2.4.1.25
   glycogenin G4G4 → glycogenin G7G1  (cytosol)
   Genes: AGL
   Evidence: PMID 12133002, 4475632, 5810070
   MetaNetX MNXR105467

36. MAR05400, EC 3.2.1.33
   glycogenin G7G1 + H2O → glucose + glycogenin G7  (cytosol)
   Genes: AGL
   Evidence: PMID 12133002, 4475632, 5810070
   MetaNetX MNXR105468

37. MAR05401, EC 2.4.1.1
   glycogenin G7 + 7 Pi → 7 glucose-1-phosphate + glycogenin  (cytosol)
   Genes: PYGM or PYGL or PYGB
   Evidence: PMID 12133002, 4475632, 5810070

38. Glycogen Debranching Enzyme, EC 3.2.1.33
   glycogenin G4G4 + H2O → glucose + glycogenin G7  (cytosol)
   Genes: AGL
   Evidence: PMID 1374391
   MetaNetX MNXR100242